1496.3070.PATRIC.KEGGprot.bhi (csbl/cdifficile_diet_interactions): Alanine, aspartate and glutamate metabolism
Organism: an organism or community that the file does not name
20 reactions and 39 genes.
The model file names no subsystems; reactions are grouped by the subsystem or pathway that their identifiers have in BiGG, VMH, KEGG or MetaCyc, so a group may be only a fragment of its pathway.
Identifiers like pdc:CDIF630_03000 are KEGG genes, often of other species, which seem to stand in for this genome's matching genes.

1. 2-Oxosuccinamate amidohydrolase, EC 3.5.1.-, 3.5.1.3
   2-Oxosuccinamate + H2O ⇌ NH3 + Oxaloacetate  (cytosol)
   Genes: pdc:CDIF630_03000 or pdc:CDIF630_00615

2. 2-Oxoglutaramate amidohydrolase, EC 3.5.1.-, 3.5.1.111, 3.5.1.3
   2-Oxoglutaramate + H2O ⇌ NH3 + 2-Oxoglutarate  (cytosol)
   Genes: pdc:CDIF630_03000 or pdc:CDIF630_00615

3. GOGAT, EC 1.4.1.13
   NADP + 2 L-Glutamate ⇌ NADPH + 2-Oxoglutarate + L-Glutamine + H+  (cytosol)
   Genes: phx:KGNDJEFE_01414 or fva:FV113G1_09890 or rev:HUE57_11660 or cdf:CD630_15370

4. Glutamate Dehydrogenase 2, EC 1.4.1.3, 1.4.1.4
   H2O + NADP + L-Glutamate ⇌ NADPH + NH3 + 2-Oxoglutarate + H+  (cytosol)
   Genes: phx:KGNDJEFE_01414 or fva:FV113G1_09890 or mbj:KQ51_01037 or rev:HUE57_11660 or cdf:CD630_15370

5. Gaba Transaminase, EC 2.6.1.19
   GABA + 2-Oxoglutarate ⇌ L-Glutamate + 4-Oxobutanoate  (cytosol)
   Genes: cdf:CD630_21580

6. Glucosamine--Fructose-6-Phosphate Aminotransferase (Isomerizing), EC 2.6.1.16
   L-Glutamine + D-fructose-6-phosphate ⇌ L-Glutamate + D-Glucosamine phosphate  (cytosol)
   Genes: mas:Mahau_0167 or bprl:CL2_10100 or cdf:CD630_01200

7. L-Glutamate:NAD+ oxidoreductase (deaminating), EC 1.4.1.2, 1.4.1.3, 1.4.1.4
   H2O + NAD + L-Glutamate ⇌ NADH + NH3 + 2-Oxoglutarate + H+  (cytosol)
   Genes: cdf:CD630_01790

8. Glutamate-Ammonia Ligase, EC 6.3.1.2
   ATP + NH3 + L-Glutamate → ADP + Phosphate + L-Glutamine + H+  (cytosol)
   Genes: cdf:CD630_13430

9. GLUN, EC 3.5.1.2, 3.5.1.38, 6.3.5.4
   H2O + L-Glutamine → NH3 + L-Glutamate  (cytosol)
   Genes: cdf:CD630_35900 or ctc:CTC_01706 or hht:F506_08165 or cdf:CD630_35890 or cdf:CD630_05580 or haxi:HAALTHF_04080n or cdf:CD630_35910 or cdf:CD630_35880

10. AS, EC 6.3.5.4
   H2O + ATP + L-Aspartate + L-Glutamine → PPi + AMP + L-Glutamate + 2 H+ + L-Asparagine  (cytosol)
   Genes: cdf:CD630_16320 or cdc:CD196_0376

11. ASNN, EC 3.5.1.1, 3.5.1.38
   L-Asparagine + H2O → NH3 + L-Aspartate  (cytosol)
   Genes: lec:LGMK_02530 or cdf:CD630_25160 or hht:F506_08165 or oan:Oant_0630

12. L-Aspartate ammonia-lyase, EC 3.5.1.38, 4.3.1.1
   L-Aspartate ⇌ NH3 + Fumarate  (cytosol)
   Genes: slr:L21SP2_1966 or nev:NTE_00759 or caby:Cabys_2095

13. 2-(Nomega-L-arginino)succinate arginine-lyase (fumarate-forming), EC 4.3.2.1
   L-Argininosuccinate ⇌ L-Arginine + Fumarate  (cytosol)
   Genes: cdf:CD630_25000

14. Aspartate Racemase, EC 5.1.1.13
   L-Aspartate ⇌ D-Aspartate  (cytosol)
   Genes: cdf:CD630_22540 or cdc:CD196_1898

15. L-Aspartate 4-Carboxy-Lyase (L-Alanine-Forming), EC 4.1.1.12
   L-Aspartate + H+ → CO2 + L-Alanine  (cytosol)
   Genes: cdf:CD630_25150

16. L-Alanine:NAD+ oxidoreductase (deaminating), EC 1.4.1.1
   H2O + NAD + L-Alanine ⇌ NADH + NH3 + Pyruvate + H+  (cytosol)
   Genes: meq:MSWHS_0874

17. Alanine--Glyoxylate Aminotransferase, EC 2.6.1.44
   L-Alanine + Glyoxalate ⇌ Pyruvate + Glycine  (cytosol)
   Genes: cex:CSE_12940 or pcl:Pcal_1612

18. L-Aspartate:ammonia ligase (AMP-forming), EC 6.3.1.1, 6.3.5.4
   ATP + NH3 + L-Aspartate → PPi + AMP + 2 H+ + L-Asparagine  (cytosol)
   Genes: cdf:CD630_26950

19. L-ASPARTATE-OXIDASE-RXN, EC 1.4.3.16, 1.4.3.2
   H2O + O2 + L-Aspartate → NH3 + H2O2 + Oxaloacetate  (cytosol)
   Genes: cdf:CD630_23710

20. ARGSS, EC 6.3.4.5
   ATP + L-Aspartate + Citrulline → L-Argininosuccinate + PPi + AMP + 2 H+  (cytosol)
   Genes: cdf:CD630_17850